Ubiquinone and other terpenoid-quinone biosynthesis in an organism or community that the file does not name
Subsystem of tarmodelcandida (hongzhonglu/AlphaGEM), a genome-scale metabolic model of an organism or community that the file does not name. It holds 12 reactions and 12 genes.

1. 3-hexaprenyl-4,5-dihydroxybenzoate hydroxylase (r_0043)
   3-hexaprenyl-4-hydroxybenzoic acid + 0.5 oxygen → 3-hexaprenyl-4,5-dihydroxybenzoic acid  (cytosol)
   Genes: A0A1D8PJS2 or A0A1D8PH88
   Evidence: PMID 15792955

2. 4-hydroxybenzoate formation (r_0070)
   4-hydroxybenzoyl-CoA + H2O → 4-hydroxybenzoate + CoA + H+  (mitochondrion)
   Evidence: PMID 11583838

3. hydroxybenzoate octaprenyltransferase (r_0555), EC 2.5.1.39
   4-hydroxybenzoate + hexaprenyl diphosphate → 3-hexaprenyl-4-hydroxybenzoic acid + diphosphate  (mitochondrion)
   Genes: A0A1D8PU83

4. geranylgeranyltranstransferase (r_0461)
   geranylgeranyl diphosphate + isopentenyl diphosphate → diphosphate + pentaprenyl diphosphate  (cytosol)
   Evidence: PMID 15792955

5. S-adenosyl-L-methionine:3-hexaprenyl-4,5-dihydroxylate O-methyltransferase (r_0985), EC 1.14.13.-, 2.1.1.114, 2.1.1.201, 2.1.1.64, 2.7.-.-
   3-hexaprenyl-4,5-dihydroxybenzoic acid + S-adenosyl-L-methionine → 3-hexaprenyl-4-hydroxy-5-methoxybenzoic acid + H+ + S-adenosyl-L-homocysteine  (mitochondrion)
   Genes: Q5AI44 and Q5AHZ4 and A0A1D8PU08 and Q59ZE2 and Q5A4P2 and A0A1D8PN46
   Evidence: PMID 15792955

6. 3-hexaprenyl-4-hydroxy-5-methoxybenzoate decarboxylase (r_0044)
   3-hexaprenyl-4-hydroxy-5-methoxybenzoic acid + H+ → 2-hexaprenyl-6-methoxyphenol + CO2  (mitochondrion)
   Genes: A0A1D8PQ84 and A0A1D8PQ75
   Evidence: PMID 15792955

7. 2-hexaprenyl-6-methoxyphenol monooxygenase (r_0022), EC 1.14.13.-, 2.1.1.114, 2.1.1.201, 2.1.1.64, 2.7.-.-
   2-hexaprenyl-6-methoxyphenol + oxygen → 2-hexaprenyl-6-methoxy-1,4-benzoquinone + H2O  (mitochondrion)
   Genes: Q5AI44 and Q5AHZ4 and A0A1D8PU08 and Q59ZE2 and Q5A4P2 and A0A1D8PN46
   Evidence: PMID 15792955

8. 2-hexaprenyl-6-methoxy-1,4-benzoquinone methyltransferase (r_0021), EC 1.14.13.-, 2.1.1.114, 2.1.1.201, 2.1.1.64, 2.7.-.-
   2-hexaprenyl-6-methoxy-1,4-benzoquinone + S-adenosyl-L-methionine → 2-hexaprenyl-6-methoxy-3-methyl-1,4-benzoquinone + H+ + S-adenosyl-L-homocysteine  (mitochondrion)
   Genes: Q5AI44 and Q5AHZ4 and A0A1D8PU08 and Q59ZE2 and Q5A4P2 and A0A1D8PN46
   Evidence: PMID 15792955

9. quinone oxidoreductase (r_0963), EC 1.14.13.-, 2.1.1.114, 2.1.1.201, 2.1.1.64, 2.7.-.-
   2-hexaprenyl-6-methoxy-3-methyl-1,4-benzoquinone + H+ + NADH + oxygen → 2-hexaprenyl-5-hydroxy-6-methoxy-3-methyl-1,4-benzoquinone + H2O + NAD  (mitochondrion)
   Genes: Q5AI44 and Q5AHZ4 and A0A1D8PU08 and Q59ZE2 and Q5A4P2 and A0A1D8PN46

10. hexaprenyldihydroxybenzoate methyltransferase (r_0532), EC 1.14.13.-, 2.1.1.114, 2.1.1.201, 2.1.1.64, 2.7.-.-
   2-hexaprenyl-5-hydroxy-6-methoxy-3-methyl-1,4-benzoquinone + H+ + S-adenosyl-L-methionine → S-adenosyl-L-homocysteine + ubiquinol-6  (mitochondrion)
   Genes: Q5AI44 and Q5AHZ4 and A0A1D8PU08 and Q59ZE2 and Q5A4P2 and A0A1D8PN46

11. chorismate pyruvate lyase (r_1685)
   chorismate → 4-hydroxybenzoate + pyruvate  (cytosol)

12. NADPH2:quinone oxidoreductase (r_4158), EC 1.6.5.5
   H+ + NADPH + 2 quinone ⇌ NADP(+) + 2 1,4-benzosemiquinone  (cytosol)
   Genes: Q59Z38
   Note: added after new annotation (PR #142)

Genes: Q5AI44, Q5AHZ4, A0A1D8PU08, Q59ZE2, Q5A4P2, A0A1D8PN46, A0A1D8PJS2, A0A1D8PH88, A0A1D8PQ84, A0A1D8PQ75, A0A1D8PU83, Q59Z38